One subsystem of AGORA2 Staphylococcus aureus M0103, a genome-scale metabolic model of Staphylococcus aureus M0103, version 2.01: 11 reactions and 11 genes.

- D-Erythrose 4-phosphate + H2O + Phosphoenolpyruvate -> 2-Dehydro-3-deoxy-D-arabino-heptonate 7-phosphate + phosphate in the cytosol. 3-deoxy-D-arabino-heptulosonate 7-phosphate synthetase (EC 4.1.2.15), encoded by SWQ_RS15560 and unknown genes. MetaNetX MNXR1486.
- 2-Dehydro-3-deoxy-D-arabino-heptonate 7-phosphate -> 3-Dehydroquinate + phosphate in the cytosol. 3-dehydroquinate synthase (EC 4.2.3.4), encoded by SWQ_RS13970. MetaNetX MNXR1594.
- 3-Dehydroquinate -> 3-Dehydroshikimate + H2O in the cytosol. 3-dehydroquinate dehydratase, irreversible (EC 4.2.1.10), encoded by SWQ_RS10815. MetaNetX MNXR55233.
- 3-Dehydroshikimate + H+ + NADPH <-> NADP+ + Shikimate in the cytosol. shikimate dehydrogenase (EC 1.1.1.25), encoded by SWQ_RS14910. MetaNetX MNXR55917.
- ATP + Shikimate -> ADP + H+ + Shikimate 5-phosphate in the cytosol. shikimate kinase (EC 2.7.1.71), encoded by 1157011.3.2107_1.peg. MetaNetX MNXR4842.
- Phosphoenolpyruvate + Shikimate 5-phosphate <-> 5-O-(1-Carboxyvinyl)-3-phosphoshikimate + phosphate in the cytosol. 3-phosphoshikimate 1-carboxyvinyltransferase (EC 2.5.1.19), encoded by 1157011.3.1971.peg. MetaNetX MNXR4464.
- 5-O-(1-Carboxyvinyl)-3-phosphoshikimate -> chorismate + phosphate in the cytosol. chorismate synthase (EC 4.2.3.5), encoded by 1157011.3.1973.peg. MetaNetX MNXR1160.
- chorismate -> Prephenate in the cytosol. chorismate mutase (EC 5.4.99.5), encoded by 1157011.3.2295_10.peg. MetaNetX MNXR1159.
- L-Arogenate + Oxaloacetate <-> L-aspartate + Prephenate in the cytosol. L-arogenate:2-oxoglutarate aminotransferase (EC 2.6.1.57), encoded by 1157011.3.1244_17.peg or 1157011.3.2515_21.peg. MetaNetX MNXR8691.
- H+ + Prephenate -> CO2 + H2O + keto-phenylpyruvate in the cytosol. prephenate dehydratase (EC 4.2.1.51), encoded by 1157011.3.2473_13.peg. MetaNetX MNXR4404.
- 2-Oxoglutarate + L-phenylalanine <-> L-glutamate + keto-phenylpyruvate in the cytosol. Phenylalanine Transaminase (EC 2.6.1.1, 2.6.1.42, 2.6.1.5, 2.6.1.57, 2.6.1.58, 2.6.1.9), encoded by 1157011.3.1244_17.peg or 1157011.3.2515_21.peg. Rhea 25155; KEGG R00694; MetaNetX MNXR102631.

Genes: 1157011.3.2295_10.peg, 1157011.3.1973.peg, SWQ_RS15560, SWQ_RS13970, SWQ_RS10815, 1157011.3.1244_17.peg, 1157011.3.2515_21.peg, 1157011.3.2473_13.peg, 1157011.3.1971.peg, SWQ_RS14910, 1157011.3.2107_1.peg

Subsystem: Phenylalanine metabolism